One subsystem of 1343071.3 (emmamglass/ProbioticsAndWomensHealth), a genome-scale metabolic model of Acinetobacter nosocomialis M2: 3 reactions and 4 genes.
The model file names no subsystems; reactions are grouped by the subsystem or pathway that their identifiers have in BiGG, VMH, KEGG or MetaCyc, so a group may be only a fragment of its pathway.
Gene identifiers with a prefix, such as har:HEAR1430, appear to be sequence matches in KEGG and can belong to other species.

- Trinitrotoluene + 2 NADPH + 2 H+ <-> 4-Hydroxylamino-2,6-dinitrotoluene + H2O + 2 NADP in the cytosol. rxn07804 (EC 1.-.-.-), encoded by har:HEAR1430 or mgk:FSB76_13010 or ano:RR32_04500 or ano:RR32_07290.
- 2 NADH + 2 H+ + Trinitrotoluene <-> H2O + 2 NAD + 4-Hydroxylamino-2,6-dinitrotoluene in the cytosol. rxn07807 (EC 1.-.-.-), encoded by har:HEAR1430 or mgk:FSB76_13010 or ano:RR32_04500 or ano:RR32_07290.
- 2 NADH + 2 H+ + Trinitrotoluene <-> 2-Hydroxylamino-4,6-dinitrotoluene + H2O + 2 NAD in the cytosol. rxn07832 (EC 1.-.-.-), encoded by har:HEAR1430 or mgk:FSB76_13010 or ano:RR32_04500 or ano:RR32_07290.

Subsystem: Nitrotoluene degradation